Phosphatidylcholine Biosynthesis PC(22:2(13Z,16Z)/14:1(9Z)) (SMP0150361, PW152030)

Organism: Bos taurus
Category: Metabolite Pathway / Metabolic
Propagated by homology from SMP0014854

Reactions among these elements
1. Ethanolamine + Adenosine triphosphate => O-Phosphoethanolamine + Adenosine diphosphate + Hydrogen Ion; catalyst: Choline/ethanolamine kinase
2. Cytidine triphosphate + O-Phosphoethanolamine => Pyrophosphate + CDP-ethanolamine; catalyst: Ethanolamine-phosphate cytidylyltransferase (PCYT2)
3. CDP-ethanolamine + DG(22:2(13Z,16Z)/14:1(9Z)/0:0) => Cytidine monophosphate + PE(22:2(13Z,16Z)/14:1(9Z)); catalyst: Choline/ethanolaminephosphotransferase
4. S-Adenosylmethionine + PE(22:2(13Z,16Z)/14:1(9Z)) => S-Adenosylhomocysteine + PE-NMe(22:2(13Z,16Z)/14:1(9Z)); catalyst: Phosphatidylethanolamine N-methyltransferase
5. PE-NMe(22:2(13Z,16Z)/14:1(9Z)) + S-Adenosylmethionine => PE-NMe2(22:2(13Z,16Z)/14:1(9Z)) + S-Adenosylhomocysteine; catalyst: Phosphatidylethanolamine N-methyltransferase
6. S-Adenosylmethionine + PE-NMe2(22:2(13Z,16Z)/14:1(9Z)) => S-Adenosylhomocysteine + PC(22:2(13Z,16Z)/14:1(9Z)); catalyst: Phosphatidylethanolamine N-methyltransferase
7. Choline + Adenosine triphosphate => Phosphorylcholine + Adenosine diphosphate; catalyst: Choline/ethanolamine kinase
8. Phosphorylcholine + Cytidine triphosphate + Hydrogen Ion => CDP-Choline + Pyrophosphate; catalyst: Choline-phosphate cytidylyltransferase (PCYT2)
9. CDP-Choline + DG(22:2(13Z,16Z)/14:1(9Z)/0:0) => Cytidine monophosphate + Hydrogen Ion + PC(22:2(13Z,16Z)/14:1(9Z)); catalyst: Choline/ethanolaminephosphotransferase
10. Phosphorylcholine => CDP-Choline; catalyst: Choline-phosphate cytidylyltransferase A (PCYT2)
11. PS(22:2(13Z,16Z)/14:1(9Z)) => PE(22:2(13Z,16Z)/14:1(9Z)) + Carbon dioxide; catalyst: Phosphatidylserine decarboxylase

Proteins
Ethanolamine-phosphate cytidylyltransferase (PCYT2, Q5EA75); Phosphatidylethanolamine N-methyltransferase (PEMT, Q7YRH6); Choline-phosphate cytidylyltransferase; Choline/ethanolamine kinase; Choline/EthanolaminePhosphoTransferase

Genes in the diagram
CHKA, CHPT1

Metabolites
Adenosine diphosphate; Adenosine triphosphate; Carbon dioxide; CDP-Choline; CDP-ethanolamine; Choline; Cytidine monophosphate; Cytidine triphosphate; DG(22:2(13Z,16Z)/14:1(9Z)/0:0); Ethanolamine; Hydrogen Ion; O-Phosphoethanolamine; PC(22:2(13Z,16Z)/14:1(9Z)); PE(22:2(13Z,16Z)/14:1(9Z)); PE-NMe(22:2(13Z,16Z)/14:1(9Z)); PE-NMe2(22:2(13Z,16Z)/14:1(9Z)); Phosphorylcholine; PS(22:2(13Z,16Z)/14:1(9Z)); Pyrophosphate; S-Adenosylhomocysteine; S-Adenosylmethionine

Description
Phosphatidylcholines (PC) are a class of phospholipids that incorporate a phosphocholine headgroup into a diacylglycerol backbone. They are the most abundant phospholipid in eukaryotic cell membranes and has both structural and signalling roles. In eukaryotes, there exist two phosphatidylcholine biosynthesis pathways: the Kennedy pathway and the methylation pathway. The Kennedy pathway begins with the direct phosphorylation of free choline into phosphocholine followed by conversion into CDP-choline and subsequently phosphatidylcholine. It is the major synthesis route in animals. The methylation pathway involves the 3 successive methylations of phosphatidylethanolamine to form phosphatidylcholine. The first reaction of the Kennedy pathway involves the cytosol-localized enzyme choline/ethanolamine kinase catalyzing the conversion of choline into phosphocholine. Second, choline-phosphate cytidylyltransferase, localized to the endoplasmic reticulum membrane, catalyzes the conversion of phosphocholine to CDP-choline. Last, choline/ethanolaminephosphotransferase catalyzes phosphatidylcholine biosynthesis from CDP-choline. It requires either magnesium or manganese ions as cofactors. A parallel Kennedy pathway forms phosphatidylethanolamine from ethanolamine - the only difference being a different enzyme, ethanolamine-phosphate cytidylyltransferase, catalyzing the second step. Phosphatidylethanolamine is also synthesized from phosphatidylserine in the mitochondrial membrane by phosphatidylserine decarboxylase. Phosphatidylethanolamine funnels into the methylation pathway in which phosphatidylethanolamine N-methyltransferase (PEMT) then catalyzes three sequential N-methylation steps to convert phosphatidylethanolamine to phosphatidylcholine. PEMT uses S-adenosyl-L-methionine as a methyl donor.

References
PMID 16305752, PMID 19393038, PMID 6859873